Path2Models BMID000000142668: Amino sugar and nucleotide sugar metabolism
Organism: Campylobacter jejuni subsp. jejuni (strain S3)
26 reactions and 21 genes.
The model assigns no subsystems; reactions are grouped by the KEGG pathway of their KEGG reaction, so a group may be only a fragment of its pathway. Arrows are two-way because the pipeline did not curate directions.

1. UTP:alpha-D-glucose-1-phosphate uridylyltransferase, EC 2.7.7.9
   H(+) + diphosphate(3-) + UDP-D-glucose(2-) ⇌ H(+) + UTP (3-) + alpha-D-glucose 1-phosphate(2-)  (intracellular)
   Genes: CJS3_1614

2. alpha-D-Glucose 1-phosphate 1,6-phosphomutase, EC 5.4.2.10, 5.4.2.2, 5.4.2.5, 5.4.2.6, 5.4.2.8
   alpha-D-glucose 6-phosphate(2-) ⇌ alpha-D-glucose 1-phosphate(2-)  (intracellular)
   Genes: CJS3_1502

3. UTP:N-acetyl-alpha-D-glucosamine-1-phosphate uridylyltransferase, EC 2.7.7.23
   H(+) + diphosphate(3-) + UDP-N-acetyl-alpha-D-glucosamine(2-) ⇌ H(+) + UTP (3-) + N-acetyl-alpha-D-glucosamine 1-phosphate(2-)  (intracellular)
   Genes: CJS3_0865

4. Acetyl-CoA:D-glucosamine-1-phosphate N-acetyltransferase, EC 2.3.1.157
   H(+) + CoA + N-acetyl-alpha-D-glucosamine 1-phosphate(2-) ⇌ acetyl-CoA(4-) + alpha-D-glucosamine 1-phosphate(1-)  (intracellular)
   Genes: CJS3_0865

5. acetyl-CoA:UDP-4-amino-4,6-dideoxy-N-acetyl-beta-L-altrosamine 4-N-acetyltransferase, EC 2.3.1.202
   H(+) + CoA + UDP-2,4-diacetamido-2,4,6-trideoxy-beta-L-altrose ⇌ acetyl-CoA(4-) + UDP-4-amino-4,6-dideoxy-N-acetyl-beta-L-altrosamine  (intracellular)
   Genes: CJS3_1413

6. UDP-4-amino-4,6-dideoxy-N-acetyl-beta-L-altrosamine:2-oxoglutarate aminotransferase, EC 2.6.1.92
   2-oxoglutarate + UDP-4-amino-4,6-dideoxy-N-acetyl-beta-L-altrosamine ⇌ UDP-2-acetamido-2,6-dideoxy-beta-L-arabino-hex-4-ulose + L-glutamate  (intracellular)
   Genes: CJS3_1391

7. UDP-N-acetylglucosamine hydro-lyase (inverting; UDP-2-acetamido-2,6-dideoxy-beta-L-arabino-hexos-4-ulose-forming), EC 4.2.1.115
   UDP-N-acetyl-alpha-D-glucosamine(2-) ⇌ UDP-2-acetamido-2,6-dideoxy-beta-L-arabino-hex-4-ulose + H2O  (intracellular)
   Genes: CJS3_1390

8. L-glutamine:D-fructose-6-phosphate isomerase (deaminating), EC 2.6.1.16
   L-glutamine zwitterion + beta-D-fructofuranose 6-phosphate(2-) ⇌ 2-ammonio-2-deoxy-D-glucopyranose 6-phosphate(1-) + L-glutamate  (intracellular)
   Genes: CJS3_1464 or CJS3_1099

9. D-Glucosamine 1-phosphate 1,6-phosphomutase, EC 5.4.2.10, 5.4.2.2
   alpha-D-glucosamine 1-phosphate(1-) ⇌ 2-ammonio-2-deoxy-D-glucopyranose 6-phosphate(1-)  (intracellular)
   Genes: CJS3_0350

10. D-glucosamine-6-phosphate aminohydrolase (ketol isomerizing), EC 3.5.99.6
   H2O + 2-ammonio-2-deoxy-D-glucopyranose 6-phosphate(1-) ⇌ NH4(+) + beta-D-fructofuranose 6-phosphate(2-)  (intracellular)
   Genes: CJS3_1099 or CJS3_1464

11. alpha-D-Glucose 6-phosphate ketol-isomerase, EC 5.3.1.9
   beta-D-fructofuranose 6-phosphate(2-) ⇌ alpha-D-glucose 6-phosphate(2-)  (intracellular)
   Genes: CJS3_1613

12. UDP-2-acetamido-3-amino-2,3-dideoxy-alpha-D-glucuronate:2-oxoglutarate aminotransferase, EC 2.6.1.-, 2.6.1.98
   2-oxoglutarate + UDP-2-acetamido-3-amino-2,3-dideoxy-alpha-D-glucuronate ⇌ UDP-2-acetamido-2-deoxy-alpha-D-ribo-hex-3-uluronate + L-glutamate  (intracellular)
   Genes: CJS3_0498

13. D-mannose 6-phosphate 1,6-phosphomutase, EC 5.4.2.8
   alpha-D-mannose 1-phosphate(2-) ⇌ D-mannopyranose 6-phosphate(2-)  (intracellular)
   Genes: CJS3_1502

14. GDP-L-fucose:NADP+ 4-oxidoreductase (3,5-epimerizing), EC 1.1.1.271
   H(+) + GDP-4-dehydro-6-deoxy-alpha-D-mannose(2-) + NADPH ⇌ GDP-beta-L-fucose(2-) + NADP(+)  (intracellular)
   Genes: CJS3_1520

15. UDP-N-acetylmuramate:NADP+ oxidoreductase, EC 1.1.1.158
   H(+) + UDP-N-acetyl-3-O-(1-carboxylatovinyl)-alpha-D-glucosamine + NADPH ⇌ NADP(+) + UDP-N-acetyl-alpha-D-muramate  (intracellular)
   Genes: CJS3_1758

16. UDP-N-acetylmuramate:NADP+ oxidoreductase, EC 1.1.1.158
   H(+) + NADH(2-) + UDP-N-acetyl-3-O-(1-carboxylatovinyl)-alpha-D-glucosamine ⇌ UDP-N-acetyl-alpha-D-muramate + NAD(+)  (intracellular)
   Genes: CJS3_1758

17. GDP-mannose 4,6-hydro-lyase (GDP-4-dehydro-6-deoxy-D-mannose-forming), EC 4.2.1.47
   H2O + GDP-4-dehydro-6-deoxy-alpha-D-mannose(2-) ⇌ GDP-alpha-D-mannose  (intracellular)
   Genes: CJS3_1519

18. UDP-glucose 4-epimerase, EC 5.1.3.2
   UDP-D-glucose(2-) ⇌ UDP-alpha-D-galactose  (intracellular)
   Genes: CJS3_1177

19. CTP:N-acetylneuraminate cytidylyltransferase, EC 2.7.7.43
   H(+) + diphosphate(3-) + CMP-N-acetyl-beta-neuraminate ⇌ N-acetylneuraminate + CTP(3-)  (intracellular)
   Genes: CJS3_1425

20. phosphoenolpyruvate:N-acetyl-D-mannosamine C-(1-carboxyvinyl)transferase (phosphate-hydrolysing, 2-carboxy-2-oxoethyl-forming), EC 2.5.1.56, 4.1.3.19
   H2O + N-acetyl-alpha-D-mannosamine + phosphoenolpyruvate ⇌ N-acetylneuraminate + phosphate  (intracellular)
   Genes: CJS3_1421

21. CTP:N-glycoloylneuraminate cytidylyltransferase, EC 2.7.7.43
   H(+) + diphosphate(3-) + CMP-N-glycoloyl-beta-neuraminate(2-) ⇌ N-glycoloylneuraminate + CTP(3-)  (intracellular)
   Genes: CJS3_1425

22. CTP:pseudaminate cytidylyltransferase, EC 2.7.7.81, 2.7.7.-
   H(+) + diphosphate(3-) + CMP-pseudaminate ⇌ pseudaminate + CTP(3-)  (intracellular)
   Genes: CJS3_1411

23. phosphoenolpyruvate:2,4-bis(acetylamino)-2,4,6-trideoxy-beta-L-altropyranose transferase (phosphate-hydrolysing, 2,7-acetylamino-transfering, 2-carboxy-2-oxoethyl-forming), EC 2.5.1.97
   H2O + 2,4-diacetamido-2,4,6-trideoxy-beta-L-altrose + phosphoenolpyruvate ⇌ pseudaminate + phosphate  (intracellular)
   Genes: CJS3_1417

24. Phosphoenolpyruvate:UDP-N-acetyl-D-glucosamine 1-carboxyvinyl-transferase, EC 2.5.1.7
   UDP-N-acetyl-alpha-D-glucosamine(2-) + phosphoenolpyruvate ⇌ UDP-N-acetyl-3-O-(1-carboxylatovinyl)-alpha-D-glucosamine + phosphate  (intracellular)
   Genes: CJS3_0902

25. UDP-2,4-bis(acetamido)-2,4,6-trideoxy-beta-L-altropyranose hydrolase, EC 3.6.1.57
   H2O + UDP-2,4-diacetamido-2,4,6-trideoxy-beta-L-altrose ⇌ H(+) + UDP + 2,4-diacetamido-2,4,6-trideoxy-beta-L-altrose  (intracellular)
   Genes: CJS3_1412

26. phosphoenolpyruvate:N-acetyl-D-mannosamine-6-phosphate C-(1-carboxyvinyl)transferase (phosphate-hydrolysing, 2-carboxy-2-oxoethyl-forming), EC 2.5.1.56, 2.5.1.57
   N-acetyl-D-mannosamine-6-phosphate + H2O + phosphoenolpyruvate ⇌ N-acetylneuraminate-9-phosphate + phosphate  (intracellular)
   Genes: CJS3_1421

Genes: CJS3_1613, CJS3_1502, CJS3_1614, CJS3_1520, CJS3_1519, CJS3_1177, CJS3_1464, CJS3_1099, CJS3_0865, CJS3_1425, CJS3_0350, CJS3_0902, CJS3_1758, CJS3_1421, CJS3_1390, CJS3_1391, CJS3_1413, CJS3_1412, CJS3_1417, CJS3_1411, CJS3_0498